One subsystem of AGORA2 Salmonella enterica subsp enterica serovar Enteritidis str CDC 2010K 1745, a genome-scale metabolic model of Salmonella enterica subsp enterica serovar Enteritidis str CDC 2010K 1745, version 2.01: 9 reactions and 12 genes.

1. Acetyl Coenzyme A C-Acetyltransferase, EC 2.3.1.9
   2 Acetyl-CoA <-> Acetoacetyl-CoA + CoA  (cytosol)
   Genes: (SEEE1745_RS25195 or SEEE1745_RS42630) or (SEEE1745_RS35425 or SEEE1745_RS42630 or SEEE1745_RS25195)

2. anthranilate synthase, EC 4.1.3.27
   chorismate + L-glutamine -> anthranilate + L-glutamate + H+ + Pyruvate  (cytosol)
   Genes: 886727.3.4705_1.peg or 886727.3.4706_2_5.peg

3. anthranilate phosphoribosyltransferase, EC 2.4.2.18
   anthranilate + 5-Phospho-alpha-D-ribose 1-diphosphate -> Diphosphate + N-(5-Phospho-D-ribosyl)anthranilate  (cytosol)
   Genes: 886727.3.4706_2_5.peg

4. phosphoribosylanthranilate isomerase, EC 5.3.1.24
   N-(5-Phospho-D-ribosyl)anthranilate <-> 1-(2-Carboxyphenylamino)-1-deoxy-D-ribulose 5-phosphate  (cytosol)
   Genes: 886727.3.4707_9_6.peg

5. indole-3-glycerol-phosphate synthase, EC 4.1.1.48
   1-(2-Carboxyphenylamino)-1-deoxy-D-ribulose 5-phosphate + H+ -> C-(3-Indolyl)-glycerol 3-phosphate + CO2 + H2O  (cytosol)
   Genes: 886727.3.4707_9_6.peg

6. tryptophan synthase (indoleglycerol phosphate), EC 4.2.1.20
   C-(3-Indolyl)-glycerol 3-phosphate + L-serine -> Glyceraldehyde 3-phosphate + H2O + L-tryptophan  (cytosol)
   Genes: 886727.3.4708_11.peg or 886727.3.4709_10.peg

7. (1S,2R)-1-C-(indol-3-yl)glycerol 3-phosphate, EC 4.2.1.20
   C-(3-Indolyl)-glycerol 3-phosphate <-> Glyceraldehyde 3-phosphate + Indole  (cytosol)
   Genes: SEEE1745_RS46020 and SEEE1745_RS46025

8. tryptophan synthase (indole), EC 4.2.1.122, 4.2.1.20
   Indole + L-serine -> H2O + L-tryptophan  (cytosol)
   Genes: SEEE1745_RS46025 and SEEE1745_RS46020

9. anthranilate synthase 2, EC 4.1.3.27
   chorismate + Ammonium -> anthranilate + H2O + H+ + Pyruvate  (cytosol)
   Genes: SEEE1745_RS46005 and SEEE1745_RS46010

Genes: SEEE1745_RS25195, SEEE1745_RS42630, SEEE1745_RS35425, 886727.3.4706_2_5.peg, 886727.3.4705_1.peg, SEEE1745_RS46005, SEEE1745_RS46010, 886727.3.4707_9_6.peg, 886727.3.4708_11.peg, 886727.3.4709_10.peg, SEEE1745_RS46025, SEEE1745_RS46020

Subsystem: Tryptophan metabolism